A KEGG organism pathway
Organism: Mycoplasmopsis columbinasalis (Prokaryotes > Bacteria > Mycoplasmatota > Mycoplasmopsis)
Genes are placed on KEGG's reference pathway by orthology. The organism may not use every step.

[Reactions]
* 1-Hydroxymethylnaphthalene => 1-Naphthaldehyde. 1-Hydroxymethylnaphthalene + NAD+ <=> 1-Naphthaldehyde + NADH + H+ (R06917, EC 1.1.1.1). Catalysed by alcohol dehydrogenase, propanol-preferring: NCTC10184_00457.
* (2-Naphthyl)methanol => 2-Naphthaldehyde. (2-Naphthyl)methanol + NAD+ <=> 2-Naphthaldehyde + NADH + H+ (R06927, EC 1.1.1.1). Catalysed by alcohol dehydrogenase, propanol-preferring: NCTC10184_00457.

This pathway is Degradation of aromatic compounds - Mycoplasmopsis columbinasalis.
KEGG pathway mcob01220
Class: Pathway map
